Amino acids and related molecules in an organism or community that the file does not name
Subsystem of P3_B5 (Mvgnu/glyclact), a genome-scale metabolic model of an organism or community that the file does not name. It holds 29 reactions and 25 genes.
The model file names no subsystems; reactions are grouped by the subsystem or pathway that their identifiers have in BiGG, VMH, KEGG or MetaCyc, so a group may be only a fragment of its pathway.

1. Acetylornithine deacetylase (ACODA_1), EC 3.5.1.14, 3.5.1.16
   N2-Acetyl-L-ornithine + H2O => Acetate + L Ornithine  (cytosol)
   Genes: LMKPPEFF_02870
   Rhea 15941, 15942; KEGG R00669; MetaNetX MNXR95377

2. N6 acetyl LL 2 6 diaminoheptanedioate amidohydrolase (ADPDA)
   N6 Acetyl LL 2 6 diaminopimelate + H2O <=> LL-2,6-Diaminoheptanedioate + Acetate  (cytosol)
   Genes: LMKPPEFF_00604
   MetaNetX MNXR95477

3. Ornithine carbamoyltransferase (OCBT_1), EC 2.1.3.3
   Carbamoyl phosphate + L Ornithine <=> L-Citrulline + H+ + Phosphate  (cytosol)
   Genes: LMKPPEFF_00445
   Rhea 19513, 19514; KEGG R01398; MetaNetX MNXR102137

4. Ornithine transacetylase (ORNTAC_1), EC 2.3.1.35
   N2-Acetyl-L-ornithine + L-Glutamate <=> N-Acetyl-L-glutamate + L Ornithine  (cytosol)
   Genes: LMKPPEFF_00442
   Rhea 15349, 15350; KEGG R02282; MetaNetX MNXR102221

5. Ornithine transaminase (ORNTA_1), EC 2.6.1.13
   2-Oxoglutarate + L Ornithine => L-Glutamate 5-semialdehyde + L-Glutamate  (cytosol)
   Genes: LMKPPEFF_02336
   Rhea 25160, 25161; KEGG R00667; MetaNetX MNXR102220

6. Acetyl L L diaminopimelate aminotransferase (APTA1i)
   N Acetyl L 2 amino 6 oxopimelate + L-Glutamate => N6 Acetyl LL 2 6 diaminopimelate + 2-Oxoglutarate  (cytosol)
   Genes: LMKPPEFF_00572
   MetaNetX MNXR95903

7. Histidinol phosphate transaminase (HSTPTr), EC 2.6.1.9
   L-Glutamate + 3-(Imidazol-4-yl)-2-oxopropyl phosphate <=> 2-Oxoglutarate + L-Histidinol phosphate  (cytosol)
   Genes: LMKPPEFF_03065
   Rhea 23744, 23745; KEGG R03243; MetaNetX MNXR95852

8. Tetrahydrodipicolinate acetyltransferase (APATi), EC 2.3.1.-, 2.3.1.89
   Acetyl-CoA + H2O + 2,3,4,5-Tetrahydrodipicolinate <=> N Acetyl L 2 amino 6 oxopimelate + Coenzyme A  (cytosol)
   Genes: LMKPPEFF_00603
   Rhea 13085, 13086; KEGG R04364; MetaNetX MNXR95864

9. Arginase (ARGN_1), EC 3.5.3.1
   L-Arginine + H2O => L Ornithine + Urea  (cytosol)
   Genes: LMKPPEFF_05068
   Rhea 20569, 20570; KEGG R00551; MetaNetX MNXR95945

10. Dihydroxy acid dehydratase  2 3 dihydroxy 3 methylpentanoate (DHAD3)
   (R)-2,3-Dihydroxy-3-methylpentanoate => R 2 Oxo 3 methylpentanoate + H2O  (cytosol)
   Genes: LMKPPEFF_03265
   MetaNetX MNXR97360

11. Isoleucine dehydrogenase (ILEDHr), EC 1.4.1.20, 1.4.1.9
   H2O + L-Isoleucine + Nicotinamide adenine dinucleotide <=> R 2 Oxo 3 methylpentanoate + H+ + Nicotinamide adenine dinucleotide - reduced + Ammonium  (cytosol)
   Genes: LMKPPEFF_00412
   MetaNetX MNXR100816

12. 2 3 diketo 5 methylthiopentyl 1 phosphate enolase (DM1PE), EC 3.1.3.77, 5.3.2.5
   2,3-diketo-5-methylthio-1-phosphopentane <=> 2 hydroxy 3 keto 5 methylthiopentenyl 1 phosphate + H+  (cytosol)
   Genes: LMKPPEFF_00541
   Rhea 18769, 18770; KEGG R07393; MetaNetX MNXR125982

13. 2 hydroxy 3 keto 5 methylthiopentenyl 1 phosphate phophatase (HKM1PP)
   2 hydroxy 3 keto 5 methylthiopentenyl 1 phosphate + H2O => 1 2 dihydroxy 3 keto 5 methylthiopentene + H+ + Phosphate  (cytosol)
   Genes: LMKPPEFF_00540
   MetaNetX MNXR100653

14. 3 hydroxyisobutyryl CoA hydrolase (HIBHr), EC 3.1.2.4
   H2O + S 3 Hydroxyisobutyryl CoA C25H38N7O18P3S => 3-Hydroxy-2-methylpropanoate + Coenzyme A + 2 H+  (cytosol)
   MetaNetX MNXR137943

15. 3 hydroxyisobutyrate dehydrogenase (HIBD)
   3-Hydroxy-2-methylpropanoate + Nicotinamide adenine dinucleotide => 2-Methyl-3-oxopropanoate + H+ + Nicotinamide adenine dinucleotide - reduced  (cytosol)
   MetaNetX MNXR100632

16. Imidazole glycerol 3 phosphate synthase (IG3PS_1), EC 2.4.2.-, 4.1.3.-
   L-Glutamine + 5-[(5-phospho-1-deoxyribulos-1-ylamino)methylideneamino]-1-(5-phosphoribosyl)imidazole-4-carboxamide => 5-Amino-1-(5-Phospho-D-ribosyl)imidazole-4-carboxamide + D-erythro-1-(Imidazol-4-yl)glycerol 3-phosphate + L-Glutamate + H+  (cytosol)
   Genes: LMKPPEFF_05186
   Rhea 24793, 24794; KEGG R04558; MetaNetX MNXR100811

17. Imidazoleglycerol phosphate dehydratase (IGPDH_1), EC 4.2.1.19
   D-erythro-1-(Imidazol-4-yl)glycerol 3-phosphate => H2O + 3-(Imidazol-4-yl)-2-oxopropyl phosphate  (cytosol)
   Genes: LMKPPEFF_05189
   Rhea 11040, 11041; KEGG R03457; MetaNetX MNXR100813

18. Imidazolonepropionase (IZPN_1), EC 3.5.2.7
   4-Imidazolone-5-propanoate + H2O => N-Formimidoyl-L-glutamate  (cytosol)
   Genes: LMKPPEFF_03924
   Rhea 23660, 23661; KEGG R02288; MetaNetX MNXR100896

19. Formimidoylglutamase (FGLU_1), EC 3.5.3.8
   N-Formimidoyl-L-glutamate + H2O => Formamide + L-Glutamate  (cytosol)
   Genes: LMKPPEFF_03925
   Rhea 22492, 22493; KEGG R02285; MetaNetX MNXR99593

20. L amino acid ligase  L glycine L glycine (LAAL1)
   ATP + 2 Glycine => ADP + Glycylglycine + H+ + Phosphate  (cytosol)
   Genes: LMKPPEFF_01928
   MetaNetX MNXR100956

21. L methionine R oxide reductase  trdrd (METSR_R1)
   L methionine R oxide + Reduced thioredoxin => H2O + L-Methionine + Oxidized thioredoxin  (cytosol)
   MetaNetX MNXR101485

22. L methionine S oxide reductase  H2O2 (METSR_S2)
   Hydrogen peroxide + L-Methionine => H2O + L Methionine S oxide  (cytosol)
   Genes: LMKPPEFF_03253
   MetaNetX MNXR101479

23. L methionine S oxide reductase  trdrd (METSR_S1), EC 1.8.4.13, 1.8.4.14
   L Methionine S oxide + Reduced thioredoxin => H2O + L-Methionine + Oxidized thioredoxin  (cytosol)
   Genes: LMKPPEFF_03253 or LMKPPEFF_04281
   KEGG R02025; MetaNetX MNXR101484

24. Methylmalonate semialdehyde dehydrogenase  acylating (MMSDHir)
   Coenzyme A + S Methylmalonate semialdehyde + Nicotinamide adenine dinucleotide => CO2 + Nicotinamide adenine dinucleotide - reduced + Propanoyl-CoA  (cytosol)
   Genes: LMKPPEFF_01450
   MetaNetX MNXR101667

25. Phosphoribosyl AMP cyclohydrolase (PRAMPC_1), EC 3.5.4.19
   H2O + 1-(5-Phosphoribosyl)-AMP => 1-(5-Phosphoribosyl)-5-[(5-phosphoribosylamino)methylideneamino]imidazole-4-carboxamide  (cytosol)
   Genes: LMKPPEFF_05185
   Rhea 20049, 20050; KEGG R04037; MetaNetX MNXR103154

26. Sulfinoalanine decarboxylase (SALADC2), EC 4.1.1.15, 4.1.1.29
   L-Cysteate + H+ => CO2 + Taurine  (cytosol)
   Rhea 25221, 25222; KEGG R01682; MetaNetX MNXR101032

27. O succinylhomoserine lyase  methanethiol (SHSL3), EC 4.2.99.9
   Methanethiol + O-Succinyl-L-homoserine => H+ + L-Methionine + Succinate  (cytosol)
   Genes: LMKPPEFF_00263
   MetaNetX MNXR104383

28. Tryptophanase  L cysteine (TRPAS1), EC 4.4.1.1, 4.4.1.28, 4.4.1.8
   L-Cysteine + H2O => Hydrogen sulfide + Ammonium + Pyruvate  (cytosol)
   Genes: LMKPPEFF_00150
   Rhea 24931, 24932; KEGG R00782; MetaNetX MNXR96994

29. 2 keto 4 methylthiobutyrate transamination (UNK5)
   2-keto-4-methylthiobutyrate + L-Aspartate => L-Methionine + Oxaloacetate  (cytosol)
   Genes: LMKPPEFF_00543
   MetaNetX MNXR105129